ftINIT_iMiceBrain (BaloniLab/iMiceBrain): Valine, leucine, and isoleucine metabolism
Organism: Mus musculus
23 reactions and 29 genes.

reaction | equation | compartment | EC | gene rule | PMID
ACOAD8m: Isovaleryl-coa dehydrogenase | FAD + Isovaleryl Coenzyme A → FADH2 + 3-Methylbut-2-Enoyl Coenzyme A | mitochondrion | 1.3.8.4, 1.3.8.7, 1.3.99.10 | Ivd | -
MCCCrm: Methylcrotonoyl-CoA carboxylase, mitochondrial | ATP + Bicarbonate + 3-Methylbut-2-Enoyl Coenzyme A → H+ + ADP + Orthophosphate + Trans-3-Methylglutaconyl Coenzyme A | mitochondrion | 6.4.1.4 | Mccc1 and Mccc2 | -
3MGLUTACc: Formation of 3-Methyl-Glutaconate | H2O + Trans-3-Methylglutaconyl Coenzyme A → H+ + CoA + 3-Methyl-Glutaconate | mitochondrion | - | - | -
ECOAH9m: Enoyl-coa hydratase, 3-Hydroxy-2-methylbutyryl-CoA forming | H2O + 2-Methylcrotonoyl Coenzyme A ⇌ (2S,3S)-3-Hydroxy-2-Methylbutanoyl Coenzyme A | mitochondrion | 4.2.1.17 | Echs1 or (Hadha and Hadhb) | -
HACD9m: (2S,3S)-3-hydroxy-2-methylbutanoyl-CoA:NAD+ oxidoreductase | NAD+ + (2S,3S)-3-Hydroxy-2-Methylbutanoyl Coenzyme A ⇌ H+ + NADH + 2-Methylacetoacetyl Coenzyme A | mitochondrion | 1.1.1.178, 1.1.1.35 | Hsd17b10 or Ehhadh or Hadh | -
ACACT10m: Acetyl-CoA C-acyltransferase | CoA + 2-Methylacetoacetyl Coenzyme A ⇌ Acetyl Coenzyme A + Propanoyl Coenzyme A | mitochondrion | 2.3.1.16, 2.3.1.9 | Acat1 or Hadhb or Acaa2 | -
MMCDm: Methylmalonyl-CoA decarboxylase, mitochondrial | H+ + (S)-Methylmalonyl Coenzyme A → CO2 + Propanoyl Coenzyme A | mitochondrion | 4.1.1.41, 4.1.1.9 | Mlycd | -
MMTSADm: Malonate-semialdehyde dehydrogenase (acetylating), mitochondrial | CoA + NAD+ + 2-Methyl-3-Oxopropanoate → H+ + NADH + (R)-Methylmalonyl Coenzyme A | mitochondrion | 1.2.1.18 | - | -
MMMm: Methylmalonyl-CoA mutase | (R)-Methylmalonyl Coenzyme A ⇌ Succinyl Coenzyme A | mitochondrion | 5.4.99.2 | Mmut | -
DHRT_ibcoa: Dihydrolipoyllysine-residue (2-methylpropanoyl)transferase, Isobutyryl-CoA forming | CoA + S-(2-Methylpropanoyl)-Dihydrolipoamide → Isobutyryl Coenzyme A + Dihydrolipoamide | mitochondrion | 2.3.1.168 | Dbt | -
ACOAD9m: 2-methylacyl-coa dehydrogenase, 2-Methylprop-2-enoyl-CoA forming | FAD + Isobutyryl Coenzyme A → FADH2 + 2-Methylprop-2-Enoyl Coenzyme A | mitochondrion | 1.3.99.3 | Acadm or Acad8 | -
ECOAH12m: Enoyl-coa hydratase, 3-Hydroxyisobutyryl-CoA forming | H2O + 2-Methylprop-2-Enoyl Coenzyme A ⇌ (S)-3-Hydroxyisobutyryl Coenzyme A | mitochondrion | 4.2.1.17 | Echs1 or (Hadha and Hadhb) | -
3HBCOAHLm: 3-hydroxyisobutyryl-CoA hydrolase, mitochondrial | H2O + (S)-3-Hydroxyisobutyryl Coenzyme A → H+ + CoA + 3-Hydroxy-2-Methylpropanoate | mitochondrion | 3.1.2.4 | - | -
r0669: (S)-3-Hydroxyisobutyryl Coenzyme A Hydro-Lyase Valine, Leucine And Isoleucine Degradation | H2O + 2-Methylprop-2-Enoyl Coenzyme A → 3-Hydroxyisobutyryl Coenzyme A | mitochondrion | - | Hadha and Ehhadh and Echs1 | -
r0560: 2-Methylpropanoyl Coenzyme A:Oxygen 2, 3-Oxidoreductase Valine, Leucine And Isoleucine Degradation | Isobutyryl Coenzyme A + Ubiquinone-10 → 2-Methylprop-2-Enoyl Coenzyme A + Ubiquinol-10 | mitochondrion | - | Acads | -
r0571: (S)-Methylmalonyl-CoA hydrolase Propanoate metabolism EC:3.1.2.17 | H2O + (S)-Methylmalonyl Coenzyme A ⇌ H+ + CoA + Methylmalonate | mitochondrion | 3.1.2.17 | - | -
r0643: (S)-Methylmalonate semialdehyde:NAD+ oxidoreductase Valine, leucine and isoleucine degradation EC:1.2.1.3 | H2O + NAD+ + 2-Methyl-3-Oxopropanoate ⇌ 2 H+ + NADH + Methylmalonate | mitochondrion | 1.2.1.3 | Aldh3a2 or Aldh2 or Aldh1b1 or Aldh9a1 or Aldh7a1 | -
2H3MVc: Formation of 2-Hydroxy-3-Methyl-Valerate | H+ + NADH + 3-Methyl-2-Oxopentanoate ⇌ NAD+ + 2-Hydroxy-3-Methyl-Valerate | cytoplasm | - | (Ldhb and Ldha) or Ldhal6b or Ldha or Ldhb or Ldhc or Uevld | -
2HIVc: Formation of 2-Hydroxy-Isovalerate | H+ + NADH + 3-Methyl-2-Oxobutanoate ⇌ NAD+ + 2-Hydroxy-Isovalerate | cytoplasm | - | (Ldhb and Ldha) or Ldhal6b or Ldha or Ldhb or Ldhc or Uevld | -
3AIBTm: L-3-aminoisobutyrate transaminase, mitochondrial | 2-Methyl-3-Oxopropanoate + L-Glutamate ⇌ 2-Oxoglutarate + (S)-3-Aminoisobutyric Acid | mitochondrion | 2.6.1.40 | Abat | -
ILETAm: Isoleucine transaminase  mitochondrial | 2-Oxoglutarate + L-Isoleucine ⇌ L-Glutamate + 3-Methyl-2-Oxopentanoate | mitochondrion | 2.6.1.42 | Bcat2 | -
LEUTAm: Leucine transaminase  mitochondrial | 2-Oxoglutarate + L-Leucine ⇌ L-Glutamate + 4-Methyl-2-Oxopentanoate | mitochondrion | 2.6.1.42, 2.6.1.6, 2.6.1.67 | Bcat2 | -
VALTAim: Valine transaminase  mitochondiral | 2-Oxoglutarate + L-Valine ⇌ L-Glutamate + 3-Methyl-2-Oxobutanoate | mitochondrion | 2.6.1.42, 2.6.1.6 | Bcat2 | -

Genes: Abat, Acat1, Hadhb, Acaa2, Ivd, Acadm, Acad8, Echs1, Hadha, Hsd17b10, Ehhadh, Hadh, Bcat2, Mccc1, Mccc2, Mlycd, Mmut, Acads, Dbt, Aldh3a2, Aldh2, Aldh1b1, Aldh9a1, Aldh7a1, Ldhb, Ldha, Ldhal6b, Ldhc, Uevld